Valine, leucine, and isoleucine metabolism in Salmonella enterica subsp enterica serovar Enteritidis str CDC 2010K 1882
Subsystem of AGORA2 Salmonella enterica subsp enterica serovar Enteritidis str CDC 2010K 1882, a genome-scale metabolic model of Salmonella enterica subsp enterica serovar Enteritidis str CDC 2010K 1882, version 2.01. It holds 31 reactions and 33 genes.

- 2 isobutyryl-CoA(4-) + O2 => 2 2-Methylprop-2-enoyl-CoA + 2 H2O in the cytosol. acyl-CoA dehydrogenase (Isobutiryl-CoA) (EC 1.3.8.1), encoded by SEEE1882_RS40505.
- FAD + isobutyryl-CoA(4-) <=> 2-Methylprop-2-enoyl-CoA + FADH2 in the cytosol. 2-Methylpropanoyl-coa[c]:(acceptor) 2,3-oxidoreductase (EC 1.3.8.1, 1.3.8.7, 1.3.99.12), encoded by SEEE1882_RS45925.
- (R)-2,3-Dihydroxy-3-methylbutanoate => 3-methyl-2-oxobutanoate + H2O in the cytosol. dihydroxy-acid dehydratase (2,3-dihydroxy-3-methylbutanoate) (EC 4.2.1.9), encoded by 882872.3.3109.peg or 882872.3.576.peg.
- 3-Carboxy-3-hydroxy-4-methylpentanoate + CoA + H+ <=> 3-methyl-2-oxobutanoate + Acetyl-CoA + H2O in the cytosol. 3-methyl-2-oxobutanoate synthase (EC 2.3.3.13, 4.1.3.12), encoded by 882872.3.644.peg.
- 2-Oxoglutarate + L-valine <=> 3-methyl-2-oxobutanoate + L-glutamate in the cytosol. Valine Transaminase (EC 2.6.1.42, 2.6.1.6), encoded by 882872.3.577_18.peg.
- Pyruvate + L-valine <=> 3-methyl-2-oxobutanoate + L-alanine in the cytosol. Valine-pyruvate aminotransferase, reversible (EC 2.6.1.66), encoded by 882872.3.3258.peg.
- 2-Oxoglutarate + L-isoleucine <=> 3-methyl-2-oxopentanoate + L-glutamate in the cytosol. Isoleucine Transaminase (EC 2.6.1.42), encoded by 882872.3.577_18.peg.
- 3-methyl-2-oxopentanoate + CoA + NAD+ => 2-methylbutanoyl-CoA(4-) + CO2 + NADH in the cytosol. 2-oxoisovalerate dehydrogenase (acylating; 3-methyl-2-oxopentanoate) (EC 1.2.1.25), no gene assigned.
- 2-methylbutanoyl-CoA(4-) + FAD <=> 2-methylcrotonoyl-CoA(4-) + FADH2 in the cytosol. (S)-2-methylbutanoyl-coa[c]:acceptor 2,3-oxidoreductase (EC 1.3.8.1, 1.3.8.7, 1.3.99.12), encoded by SEEE1882_RS45925.
- 2 2-methylbutanoyl-CoA(4-) + O2 => 2 2-methylcrotonoyl-CoA(4-) + 2 H2O in the cytosol. (S)-2-methylbutanoyl-CoA:oxygen 2,3-oxidoreductase (EC 1.3.8.1), encoded by SEEE1882_RS40505.
- 2-Oxoglutarate + L-leucine <=> 4-methyl-2-oxopentanoate + L-glutamate in the cytosol. Leucine Transaminase (EC 2.6.1.42, 2.6.1.6, 2.6.1.67), encoded by 882872.3.577_18.peg.
- 4-methyl-2-oxopentanoate + CoA + NAD+ <=> CO2 + Isovaleryl-CoA + NADH in the cytosol. 2-oxoisovalerate dehydrogenase (acylating; 4-methyl-2-oxopentaoate) (EC 1.2.1.25), no gene assigned.
- 3-hydroxy-2-methylpropanoate + NAD+ => 2-methyl-3-oxopropanoate + H+ + NADH in the cytosol. 3 hydroxyisobutyrate dehydrogenase (EC 1.1.1.31), encoded by SEEE1882_RS26325 or SEEE1882_RS32985.
- D-erythro-3-Methylmalate + NAD+ => 2-Oxobutanoate + CO2 + NADH in the cytosol. (2R,3S)-3-methylmalate:NAD+ oxidoreductase, encoded by 882872.3.643.peg.
- 2-Oxobutanoate + Hydroxy ethyl Thiamin diphosphate <=> (S)-2-Aceto-2-hydroxybutanoate + Thiamine diphosphate in the cytosol. (S)-2-Aceto-2-hydroxybutanoate pyruvate-lyase (carboxylating) (EC 2.2.1.6), encoded by 882872.3.1749_7.peg or 882872.3.1750_6.peg or 882872.3.578_7.peg or 882872.3.579_6.peg or 882872.3.646_6.peg or 882872.3.647_7.peg.
- (S)-2-Aceto-2-hydroxybutanoate <=> (R)-3-Hydroxy-3-methyl-2-oxopentanoate in the cytosol. (S)-2-Aceto-2-hydroxybutanoate isomerase (EC 1.1.1.86, 5.4.99.3), encoded by SEEE1882_RS26670.
- (R)-2,3-Dihydroxy-3-methylpentanoate + NADP+ <=> (R)-3-Hydroxy-3-methyl-2-oxopentanoate + H+ + NADPH in the cytosol. (R)-2,3-Dihydroxy-3-methylpentanoate:NADP+ oxidoreductase (EC 1.1.1.86), encoded by SEEE1882_RS26670.
- (S)-2-Aceto-2-hydroxybutanoate + H+ + NADPH <=> (R)-2,3-Dihydroxy-3-methylpentanoate + NADP+ in the cytosol. ketol-acid reductoisomerase (2-Acetolactate) (EC 1.1.1.86), encoded by 882872.3.571.peg.
- (R)-2,3-Dihydroxy-3-methylpentanoate => 3-methyl-2-oxopentanoate + H2O in the cytosol. Dihydroxy-acid dehydratase (2,3-dihydroxy-3-methylpentanoate) (EC 4.2.1.9), encoded by 882872.3.3109.peg or 882872.3.576.peg.
- H+ + Pyruvate + Thiamine diphosphate => CO2 + Hydroxy ethyl Thiamin diphosphate in the cytosol. pyruvatethiamin diphosphate acetaldehydetransferase (EC 2.2.1.6), encoded by SEEE1882_RS33095 or ((SEEE1882_RS27040 or SEEE1882_RS26705 or SEEE1882_RS32175) and (SEEE1882_RS26710 or SEEE1882_RS27035 or SEEE1882_RS32180)) or SEEE1882_RS27225.
- (S)-2-Acetolactate + Thiamine diphosphate <=> Hydroxy ethyl Thiamin diphosphate + Pyruvate in the cytosol. 2-Acetolactate pyruvate-lyase (carboxylating) (EC 2.2.1.6), encoded by 882872.3.1749_7.peg or 882872.3.1750_6.peg or 882872.3.578_7.peg or 882872.3.579_6.peg or 882872.3.646_6.peg or 882872.3.647_7.peg.
- S-Acetyldihydrolipoamide + Thiamine diphosphate => Hydroxy ethyl Thiamin diphosphate + lipoamide in the cytosol. Lipoamide synthase (EC 1.2.4.1), encoded by SEEE1882_RS27225.
- 3-Carboxy-2-hydroxy-4-methylpentanoate + NAD+ <=> 3-Carboxy-4-methyl-2-oxopentanoate + H+ + NADH in the cytosol. 3-isopropylmalate dehydrogenase (EC 1.1.1.85), encoded by 882872.3.643.peg.
- 3-Carboxy-4-methyl-2-oxopentanoate + H+ => 4-methyl-2-oxopentanoate + CO2 in the cytosol. 2-Oxo-4-methyl-3-carboxypentanoate decarboxylation (EC 1.1.1.85), no gene assigned.
- 3-Carboxy-2-hydroxy-4-methylpentanoate <=> 2-Isopropylmaleate + H2O in the cytosol. 3-isopropylmalate dehydratase (EC 4.2.1.33), encoded by 882872.3.3532_15.peg or 882872.3.3533_16.peg or 882872.3.641_16.peg or 882872.3.642_15.peg.
- 2-Isopropylmaleate + H2O <=> 3-Carboxy-3-hydroxy-4-methylpentanoate in the cytosol. 2-isopropylmalate hydratase (EC 4.2.1.33), encoded by 882872.3.3532_15.peg or 882872.3.3533_16.peg or 882872.3.641_16.peg or 882872.3.642_15.peg.
- (R)-2,3-Dihydroxy-3-methylbutanoate + NADP+ <=> (S)-2-Acetolactate + H+ + NADPH in the cytosol. ketol-acid reductoisomerase (2,3-dihydroxy-3-methylbutanoate) (EC 1.1.1.86), encoded by 882872.3.571.peg.
- (S)-2-Acetolactate <=> 2-Oxo-3-hydroxyisovalerate in the cytosol. (S)-2-Acetolactate isomerase (EC 5.4.99.3, 1.1.1.86), encoded by 882872.3.571.peg.
- (R)-2,3-Dihydroxy-3-methylbutanoate + NADP+ <=> 2-Oxo-3-hydroxyisovalerate + H+ + NADPH in the cytosol. ketol-acid reductoisomerase (2,3-dihydroxy-3-methylbutanoate) (EC 1.1.1.86), encoded by 882872.3.571.peg.
- 2-methylacetoacetyl-CoA(4-) + CoA => Acetyl-CoA + Propanoyl-CoA in the cytosol. 2-Methylacetyl-CoA thiolase (EC 2.3.1.16), encoded by SEEE1882_RS26330 or SEEE1882_RS32990.
- CoA + NAD+ + Propanal => H+ + NADH + Propanoyl-CoA in the cytosol. methylmalonate-semialdehyde dehydrogenase (propanol) (EC 1.2.1.27), encoded by SEEE1882_RS36790.